AGORA2 Enterococcus faecium E1185: Aminosugar metabolism
Organism: Enterococcus faecium E1185
11 reactions and 10 genes.

1. N-Acetylglucosamine Kinase (ACGAMK), EC 2.7.1.59
   N-acetyl-D-glucosamine + ATP => N-acetyl-D-glucosamine 6-phosphate(2-) + ADP + H+  (cytosol)

2. N-Acetylglucosamine-6-Phosphate Deacetylase (AGDC), EC 3.5.1.25
   N-acetyl-D-glucosamine 6-phosphate(2-) + H2O => Acetate + D-Glucosamine 6-phosphate  (cytosol)
   Genes: OGU_RS11720

3. Glucosamine-6-Phosphate Deaminase (G6PDA), EC 3.5.99.6
   D-Glucosamine 6-phosphate + H2O => D-Fructose 6-phosphate + Ammonium  (cytosol)
   Genes: OGU_RS13590

4. Glutamine-Fructose-6-Phosphate Transaminase (GF6PTA), EC 2.6.1.16
   D-Fructose 6-phosphate + L-glutamine => D-Glucosamine 6-phosphate + L-glutamate  (cytosol)
   Genes: 1138891.3.734.peg

5. N-acetylmannosamine 6-phosphate epimerase (AMANAPEr), EC 5.1.3.9
   N-acetyl-D-mannosamine 6-phosphate(2-) <=> N-acetyl-D-glucosamine 6-phosphate(2-)  (cytosol)
   Genes: OGU_RS09415

6. N-Acetyl-D-Mannosamine Kinase (AMANK), EC 2.7.1.60
   N-acetyl-D-mannosamine + ATP => N-acetyl-D-mannosamine 6-phosphate(2-) + ADP + H+  (cytosol)
   Genes: OGU_RS07945

7. UDP-N-Acetylglucosamine Diphosphorylase (UAGDP), EC 2.7.7.23
   N-Acetyl-D-glucosamine 1-phosphate + H+ + UTP => Diphosphate + UDP-N-acetyl-alpha-D-glucosamine(2-)  (cytosol)
   Genes: 1138891.3.2454_5_4.peg

8. UDP-N-acetylglucosamine 2-epimerase (UAG2E), EC 5.1.3.14
   UDP-N-acetyl-alpha-D-glucosamine(2-) <=> UDP-N-acetyl-D-mannosamine  (cytosol)

9. beta-1,4-N-acetylmannosaminyltransferase (UACMAMAT), EC 2.4.1.187
   UDP-N-acetyl-D-mannosamine + Undecaprenyl diphospho N-acetyl-glucosamine <=> N-Acetyl-beta-D-mannosaminyl-1,4-N-acetyl-D- glucosaminyldiphosphoundecaprenol + H+ + UDP  (cytosol)

10. UDP-N-Acetylglucosamine 4-Epimerase (UAG4E), EC 5.1.3.7
   UDP-N-acetyl-alpha-D-glucosamine(2-) <=> UDP-N-acetyl-D-galactosamine(2-)  (cytosol)
   Genes: OGU_RS16585 or OGU_RS09200

11. UDP-N-acetylglucosamine 1-carboxyvinyltransferase (EC 2.5.1.7) (UAGCVT_r)
   Phosphoenolpyruvate + UDP-N-acetyl-alpha-D-glucosamine(2-) <=> phosphate + UDP-N-acetyl-3-O-(1-carboxyvinyl)-D-glucosamine  (cytosol)
   Genes: OGU_RS07925 or OGU_RS17235